Nicotinate and nicotinamide metabolism in Mycobacterium riyadhense
Subsystem of 486698.10 (emmamglass/ProbioticsAndWomensHealth), a genome-scale metabolic model of Mycobacterium riyadhense. It holds 20 reactions and 26 genes.
The model file names no subsystems; reactions are grouped by the subsystem or pathway that their identifiers have in BiGG, VMH, KEGG or MetaCyc, so a group may be only a fragment of its pathway.
The model names genes by KEGG entries, such as mul:MUL_4734. These are probably homologs, not this organism's own genes.

1. Nad(P)(+) Transhydrogenase (B-Specific) (rxn32580_c), EC 1.6.1.1, 1.6.1.2, 1.6.1.3
   NAD + NADPH <-> NADH + NADP  (cytosol)
   Genes: mul:MUL_4734 or mce:MCAN_01601 or mtu:Rv0157 or mtx:M943_14020

2. 6-hydroxypseudooxynicotinemonooxygenase (rxn07345_c), EC 1.14.18.-
   2 6-Hydroxypseudooxynicotine + O2 -> 2 2,6-Dihydroxypseudooxynicotine  (cytosol)
   Genes: arx:ARZXY2_4556 or rop:ROP_27510

3. 2,5-Dihydroxypyridine:Oxygen 5,6-Oxidoreductase (rxn12749_c), EC 1.13.11.9
   2,5-Dihydroxypyridine + O2 -> N-Formyl maleamic acid + H+  (cytosol)
   Genes: psin:CAK95_14180

4. NAD diphosphatase (rxn38181_c), EC 3.6.1.22, 3.6.1.9
   H2O + NAD -> AMP + 2 H+ + Nicotinamide ribonucleotide  (cytosol)
   Genes: mhad:B586_17075 or pcag:NCTC12856_02066 or mpa:MAP_3299c

5. Atp:Nicotinamide-Nucleotide Adenylyltransferase, Nucleus (rxn35311_c), EC 2.7.7.1, 2.7.7.18
   Nicotinamide ribonucleotide + ATP <-> NAD + PPi  (cytosol)
   Genes: mul:MUL_3692 or mcz:BN45_10234 or mter:4434518_01383 or dtx:ATSB10_30130

6. ATP:N-ribosylnicotinamide 5'-phosphotransferase (rxn01671_c), EC 2.7.1.22
   ATP + N-Ribosylnicotinamide <-> ADP + H+ + Nicotinamide ribonucleotide  (cytosol)
   Genes: mcz:BN45_10234

7. Nicotinamide-D-ribonucleotide amidohydrolase (rxn01669_c), EC 3.5.1.42
   H2O + Nicotinamide ribonucleotide <-> NH3 + Nicotinate ribonucleotide  (cytosol)
   Genes: mtc:MT1952

8. Atp:Nicotinamide-Nucleotide Adenylyltransferase, Nucleus (rxn35310_c), EC 2.7.7.1, 2.7.7.18
   Nicotinate ribonucleotide + ATP -> Deamido-NAD + PPi  (cytosol)
   Genes: mul:MUL_3692 or mcz:BN45_10234 or mter:4434518_01383 or dtx:ATSB10_30130

9. Deamino-NAD+ nucleotidohydrolase (rxn02154_c), EC 3.6.1.22, 3.6.1.9
   H2O + Deamido-NAD <-> AMP + 2 H+ + Nicotinate ribonucleotide  (cytosol)
   Genes: mhad:B586_17075 or pcag:NCTC12856_02066 or mpa:MAP_3299c

10. Nicotinate Phosphoribosyltransferase (rxn31946_c), EC 2.4.2.11
   PPi + Nicotinate ribonucleotide <-> PRPP + Niacin  (cytosol)
   Genes: aaxa:NCTC10138_01451 or mkn:MKAN_06235

11. Nicotinate D-ribonucleoside:orthophosphate ribosyltransferase (rxn01647_c), EC 2.4.2.1
   Nicotinate D-ribonucleoside + Phosphate <-> Niacin + H+ + Ribose 1-phosphate  (cytosol)
   Genes: mtu:Rv3307

12. Nicotinamidase (rxn38280_c), EC 3.5.1.19, 3.5.1.4
   H2O + Nicotinamide <-> NH3 + Niacin  (cytosol)
   Genes: mfj:MFLOJ_03160

13. N-Ribosylnicotinamide:orthophosphate ribosyltransferase (rxn01646_c), EC 2.4.2.1
   Phosphate + N-Ribosylnicotinamide <-> H+ + Nicotinamide + Ribose 1-phosphate  (cytosol)
   Genes: mtu:Rv3307

14. Nicotinate D-ribonucleotide phosphohydrolase (rxn02400_c), EC 3.1.3.5
   H2O + Nicotinate ribonucleotide -> Phosphate + Nicotinate D-ribonucleoside  (cytosol)
   Genes: bana:BARAN1_0251

15. Nad(+) Synthase (Glutamine-Hydrolysing) (rxn33083_c), EC 6.3.5.1
   H2O + ATP + L-Glutamine + Deamido-NAD -> NAD + PPi + AMP + L-Glutamate + 2 H+  (cytosol)
   Genes: mkn:MKAN_05300

16. Nicotinamide ribonucleotide phosphohydrolase (rxn30860_c), EC 3.1.3.5
   H2O + Nicotinamide ribonucleotide <-> Phosphate + N-Ribosylnicotinamide  (cytosol)
   Genes: bana:BARAN1_0251

17. N-ribosylnicotinamide ribohydrolase (rxn15165_c), EC 3.2.2.-, 3.2.2.1
   N-Ribosylnicotinamide + H2O -> Nicotinamide + beta-D-Ribofuranose + H+  (cytosol)
   Genes: mcz:BN45_70035

18. Rxnbwi-19.X (rxn38696_c), EC 2.7.1.23
   ATP + NAD <-> NADP + ADP + H+  (cytosol)
   Genes: mhad:B586_12340 or ams:AMIS_66040

19. L-Aspartate Oxidase (rxn20003_c), EC 1.4.3.16
   O2 + L-Aspartate -> H2O2 + Iminoaspartate  (cytosol)
   Genes: mtn:ERDMAN_1755

20. Quinolinate Synthase (rxn20661_c), EC 2.5.1.72
   Iminoaspartate + Glycerone-phosphate -> Quinolinate + 2 H2O + Phosphate + H+  (cytosol)
   Genes: mkn:MKAN_27815

Genes: mul:MUL_3692, mcz:BN45_10234, mter:4434518_01383, dtx:ATSB10_30130, mcz:BN45_70035, mul:MUL_4734, mce:MCAN_01601, mtu:Rv0157, mtx:M943_14020, arx:ARZXY2_4556, rop:ROP_27510, mkn:MKAN_27815, mtu:Rv3307, psin:CAK95_14180, mhad:B586_17075, pcag:NCTC12856_02066, mpa:MAP_3299c, mhad:B586_12340, ams:AMIS_66040, aaxa:NCTC10138_01451, mkn:MKAN_06235, mtc:MT1952, mtn:ERDMAN_1755, mkn:MKAN_05300, bana:BARAN1_0251, mfj:MFLOJ_03160